Path2Models BMID000000140656: Glyoxylate and dicarboxylate metabolism
Organism: Clostridium difficile (strain 630)
23 reactions and 30 genes.
The model assigns no subsystems; reactions are grouped by the KEGG pathway of their KEGG reaction, so a group may be only a fragment of its pathway. Arrows are two-way because the pipeline did not curate directions.

reaction | equation | compartment | EC | gene rule | PMID
isocitrate hydro-lyase (cis-aconitate-forming) | H2O + cis-aconitate(3-) <-> isocitrate(3-) | intracellular | 4.2.1.3 | CD630_08330 | -
citrate hydro-lyase (cis-aconitate-forming) | H2O + cis-aconitate(3-) <-> citrate | intracellular | 4.2.1.3, 4.2.1.4 | CD630_08330 or MetaCyc_GJFE_973_MONOMER | -
acetyl-CoA:oxaloacetate C-acetyltransferase (thioester-hydrolysing) | H2O + acetyl-CoA(4-) + oxaloacetate <-> H(+) + CoA + citrate | intracellular | 2.3.3.1, 2.3.3.3, 4.1.3.7 | - | -
Acetyl-CoA:acetyl-CoA C-acetyltransferase | CoA + acetoacetyl-CoA(4-) <-> 2 acetyl-CoA(4-) | intracellular | 2.3.1.16, 2.3.1.9 | CD630_10590 or CD630_26760 | -
L-Glutamate:ammonia ligase (ADP-forming) | H(+) + L-glutamine zwitterion + ADP + phosphate <-> NH4(+) + ATP + L-glutamate | intracellular | 6.3.1.2 | CD630_13430 or CD630_05580 or MetaCyc_GJFE_1507_MONOMER | -
glycine synthase | glycine + (6S)-5,6,7,8-tetrahydrofolate + NAD(+) <-> NADH(2-) + CO(2) + NH4(+) + (6R)-5,10-methylenetetrahydrofolate | intracellular | 1.4.4.2, 1.8.1.4, 2.1.2.10 | CD630_07290 or MetaCyc_GJFE_860_MONOMER | -
Formate:ferricytochrome-b1 oxidoreductase | H(+) + CO(2) + ferrocytochrome b1 <-> formate + ferricytochrome b1 | intracellular | 1.2.2.1 | MetaCyc_GJFE_908_MONOMER or MetaCyc_GJFE_2388_MONOMER | -
10-Formyltetrahydrofolate amidohydrolase | H2O + 10-formyltetrahydrofolate(2-) <-> H(+) + formate + (6S)-5,6,7,8-tetrahydrofolate | intracellular | 3.5.1.10 | - | -
Formate:NAD+ oxidoreductase | formate + NAD(+) <-> NADH(2-) + CO(2) | intracellular | 1.2.1.2 | MetaCyc_GJFE_908_MONOMER or MetaCyc_GJFE_2388_MONOMER | -
(R)-Glycerate:NAD+ oxidoreductase | H(+) + NADH(2-) + 2-hydroxy-3-oxopropanoate <-> D-glycerate + NAD(+) | intracellular | 1.1.1.-, 1.1.1.60 | CD630_28130 | -
ATP:(R)-glycerate 3-phosphotransferase | H(+) + 3-phospho-D-glycerate + ADP <-> D-glycerate + ATP | intracellular | 2.7.1.31 | CD630_30840 or MetaCyc_GJFE_3318_MONOMER | -
(R)-Glycerate:NADP+ oxidoreductase | H(+) + 2-hydroxy-3-oxopropanoate + NADPH <-> D-glycerate + NADP(+) | intracellular | 1.1.1.60 | CD630_28130 or MetaCyc_GJFE_3043_MONOMER | -
glycolate:NADP+ oxidoreductase | H(+) + NADPH + glyoxylate <-> glycolate + NADP(+) | intracellular | 1.1.1.26, 1.1.1.79 | CD630_11730 | -
Glycolate:oxygen 2-oxidoreductase | hydrogen peroxide + glyoxylate <-> glycolate + dioxygen | intracellular | 1.1.3.-, 1.1.3.15 | CD630_11730 | -
2-Phosphoglycolate phosphohydrolase | H2O + 2-phosphonatoglycolate(3-) <-> glycolate + phosphate | intracellular | 3.1.3.18 | CD630_25730 or CD630_36050 | -
Glycolate:NAD+ oxidoreductase | H(+) + NADH(2-) + glyoxylate <-> glycolate + NAD(+) | intracellular | 1.1.1.26, 1.1.1.29, 1.1.1.79 | CD630_11730 | -
glycolate:acceptor 2-oxidoreductase | AH2 + glyoxylate <-> glycolate + an oxidized electron acceptor | intracellular | 1.1.99.14 | CD630_11730 | -
(S)-malate:NAD+ oxidoreductase | H(+) + NADH(2-) + oxaloacetate <-> NAD(+) + (S)-malate | intracellular | 1.1.1.299, 1.1.1.37, 1.1.1.38 | MetaCyc_GJFE_2373_MONOMER | -
hydrogen-peroxide:hydrogen-peroxide oxidoreductase | 2 H2O + dioxygen <-> 2 hydrogen peroxide | intracellular | 1.11.1.21, 1.11.1.6 | MetaCyc_GJFE_1740_MONOMER | -
5,10-Methylenetetrahydrofolate:glycine hydroxymethyltransferase | (6R)-5,10-methylenetetrahydrofolate + H2O + glycine <-> L-serine + (6S)-5,6,7,8-tetrahydrofolate | intracellular | 2.1.2.1 | CD630_27260 or CD630_28340 or MetaCyc_GJFE_2955_MONOMER or MetaCyc_GJFE_3064_MONOMER | -
L-Serine:glyoxylate aminotransferase | L-serine + glyoxylate <-> glycine + 3-hydroxypyruvate | intracellular | 2.6.1.45 | CD630_27260 or CD630_28340 or MetaCyc_GJFE_1141_MONOMER | -
4-hydroxy-2-oxoglutarate glyoxylate-lyase (pyruvate-forming) | pyruvate + glyoxylate <-> 4-hydroxy-2-oxoglutarate(2-) | intracellular | 4.1.1.3, 4.1.2.14, 4.1.3.16 | CD630_36260 | -
(3R)-3-Hydroxybutanoyl-CoA hydro-lyase | H2O + crotonoyl-CoA(4-) <-> (R)-3-hydroxybutanoyl-CoA(4-) | intracellular | 1.1.1.36, 4.2.1.55 | CD630_08000 or CD630_10570 or MetaCyc_GJFE_939_MONOMER or MetaCyc_GJFE_1208_MONOMER | -